carveme_model (segrelab/GEM-hot1a3): Murein Biosynthesis
Organism: an organism or community that the file does not name
12 reactions and 4 genes.
The model file names no subsystems; reactions are grouped by the subsystem or pathway that their identifiers have in BiGG, VMH, KEGG or MetaCyc, so a group may be only a fragment of its pathway.

1. Murein D,D-carboxypeptidase (murein5p3p) (periplasm), EC 3.4.16.4
   H2O + Two linked disacharide pentapeptide and tripeptide murein units (uncrosslinked, middle of chain) → D-Alanine + Two linked disacharide tetrapeptide and tripeptide murein units (uncrosslinked, middle of chain)  (periplasm)
   Genes: WP_014949348.1

2. Murein L,D-carboxypeptidase (murein4p3p) (periplasm), EC 3.4.17.13
   H2O + Two linked disacharide tetrapeptide and tripeptide murein units (uncrosslinked, middle of chain) → D-Alanine + Two linked disacharide tripeptide murein units (uncrosslinked, middle of chain)  (periplasm)

3. Murein polymerizing transglycosylase
   2 Undecaprenyl-diphospho-N-acetylmuramoyl-(N-acetylglucosamine)-L-ala-D-glu-meso-2,6-diaminopimeloyl-D-ala-D-ala [cytosol] → 2 H+ [cytosol] + Two linked disacharide pentapeptide murein units (uncrosslinked, middle of chain) [periplasm] + 2 Undecaprenyl diphosphate [cytosol]
   Genes: WP_014975459.1

4. Murein crosslinking transpeptidase 1A:(A2pm->D-ala) (periplasm)
   Two linked disacharide pentapeptide murein units (uncrosslinked, middle of chain) → D-Alanine + Two disacharide linked murein units, pentapeptide crosslinked tetrapeptide (A2pm->D-ala) (middle of chain)  (periplasm)
   Genes: WP_014975459.1 or WP_039229453.1 or WP_061486407.1

5. Murein D,D-carboxypeptidase (murein5px4p) (periplasm), EC 3.4.16.4
   H2O + Two disacharide linked murein units, pentapeptide crosslinked tetrapeptide (A2pm->D-ala) (middle of chain) → D-Alanine + Two disacharide linked murein units, tetrapeptide corsslinked tetrapeptide (A2pm->D-ala) (middle of chain)  (periplasm)
   Genes: WP_014949348.1

6. Murein crosslinking transpeptidase 1B:(A2pm->A2pm) (periplasm)
   Two linked disacharide pentapeptide murein units (uncrosslinked, middle of chain) → D-Alanyl-D-alanine + Two disacharide linked murein units, pentapeptide corsslinked tripeptide (A2pm->A2pm) (middle of chain)  (periplasm)
   Genes: WP_014975459.1

7. Murein D,D-carboxypeptidase (murein5p5p) (periplasm), EC 3.4.16.4
   H2O + Two linked disacharide pentapeptide murein units (uncrosslinked, middle of chain) → D-Alanine + Two linked disacharide pentapeptide and tetrapeptide murein units (uncrosslinked, middle of chain)  (periplasm)
   Genes: WP_014949348.1

8. Murein D,D-carboxypeptidase (murein5p4p) (periplasm), EC 3.4.16.4
   H2O + Two linked disacharide pentapeptide and tetrapeptide murein units (uncrosslinked, middle of chain) → D-Alanine + Two linked disacharide tetrapeptide murein units (uncrosslinked, middle of chain)  (periplasm)
   Genes: WP_014949348.1

9. Murein L,D-carboxypeptidase (murein4p4p) (periplasm), EC 3.4.17.13
   H2O + Two linked disacharide tetrapeptide murein units (uncrosslinked, middle of chain) → D-Alanine + Two linked disacharide tetrapeptide and tripeptide murein units (uncrosslinked, middle of chain)  (periplasm)

10. Murein polymerizing transglycosylase 2 (three linked units)
   Two linked disacharide pentapeptide murein units (uncrosslinked, middle of chain) [periplasm] + Undecaprenyl-diphospho-N-acetylmuramoyl-(N-acetylglucosamine)-L-ala-D-glu-meso-2,6-diaminopimeloyl-D-ala-D-ala [cytosol] → H+ [cytosol] + Three linked disacharide pentapeptide murein units (uncrosslinked, middle of chain) [periplasm] + Undecaprenyl diphosphate [cytosol]
   Genes: WP_014975459.1

11. Murein crosslinking transpeptidase 1A:(A2pm->D-ala) (periplasm)
   Three linked disacharide pentapeptide murein units (uncrosslinked, middle of chain) → 2 D-Alanine + Three disacharide linked murein units (pentapeptide crosslinked tetrapeptide (A2pm->D-ala) tetrapeptide corsslinked tetrapeptide (A2pm->D-ala)) (middle of chain)  (periplasm)
   Genes: WP_014975459.1 or WP_039229453.1 or WP_061486407.1

12. Murein D,D-carboxypeptidase (murein5px4px4p) (periplasm), EC 3.4.16.4
   H2O + Three disacharide linked murein units (pentapeptide crosslinked tetrapeptide (A2pm->D-ala) tetrapeptide corsslinked tetrapeptide (A2pm->D-ala)) (middle of chain) → D-Alanine + Three disacharide linked murein units (tetrapeptide crosslinked tetrapeptide (A2pm->D-ala) & tetrapeptide corsslinked tetrapeptide (A2pm->D-ala)) (middle of chain)  (periplasm)
   Genes: WP_014949348.1

Genes: WP_014975459.1, WP_039229453.1, WP_061486407.1, WP_014949348.1